One subsystem of Path2Models BMID000000142125, a genome-scale metabolic model of Blattabacterium sp. (Panesthia angustipennis spadica) str. BPAA: 19 reactions and 13 genes.
The model assigns no subsystems; reactions are grouped by the KEGG pathway of their KEGG reaction, so a group may be only a fragment of its pathway. Arrows are two-way because the pipeline did not curate directions.

- D-fructofuranose 1,6-bisphosphate(4-) ⇌ D-glyceraldehyde 3-phosphate + glycerone phosphate in the intracellular. D-fructose-1,6-bisphosphate D-glyceraldehyde-3-phosphate-lyase (glycerone-phosphate-forming) (EC 4.1.2.13), encoded by BPAA_167. KEGG R01068, R01070.
- H(+) + NADH(2-) + 3-phosphonato-D-glyceroyl phosphate(4-) ⇌ D-glyceraldehyde 3-phosphate + NAD(+) + phosphate in the intracellular. D-glyceraldehyde-3-phosphate:NAD+ oxidoreductase (phosphorylating) (EC 1.2.1.12, 1.2.1.13, 1.2.1.59), encoded by BPAA_589. KEGG R01061.
- glycerone phosphate ⇌ D-glyceraldehyde 3-phosphate in the intracellular. D-glyceraldehyde-3-phosphate aldose-ketose-isomerase (EC 5.3.1.1), encoded by BPAA_530. KEGG R01015.
- sedoheptulose 7-phosphate(2-) + D-glyceraldehyde 3-phosphate ⇌ D-xylulose 5-phosphate(2-) + D-ribose 5-phosphate in the intracellular. Sedoheptulose-7-phosphate:D-glyceraldehyde-3-phosphate glycolaldehyde transferase (EC 2.2.1.1), encoded by BPAA_240 or BPAA_241. KEGG R01641.
- D-ribulose 5-phosphate(2-) ⇌ D-ribose 5-phosphate in the intracellular. D-ribose-5-phosphate aldose-ketose-isomerase (EC 5.3.1.20, 5.3.1.6), encoded by BPAA_349. KEGG R01056.
- D-xylulose 5-phosphate(2-) ⇌ D-ribulose 5-phosphate(2-) in the intracellular. D-Ribulose-5-phosphate 3-epimerase (EC 5.1.3.1), encoded by BPAA_297. KEGG R01529.
- D-xylulose 5-phosphate(2-) + D-erythrose 4-phosphate(2-) ⇌ D-glyceraldehyde 3-phosphate + beta-D-fructofuranose 6-phosphate(2-) in the intracellular. D-Fructose 6-phosphate:D-glyceraldehyde-3-phosphate glycolaldehyde transferase (EC 2.2.1.1), encoded by BPAA_240 or BPAA_241. KEGG R01067, R01830.
- H(+) + 3-phosphonato-D-glyceroyl phosphate(4-) + NADPH ⇌ NADP(+) + D-glyceraldehyde 3-phosphate + phosphate in the intracellular. D-glyceraldehyde-3-phosphate:NADP+ oxidoreductase (phosphorylating) (EC 1.2.1.13, 1.2.1.59), encoded by BPAA_589. KEGG R01063.
- CO(2) + pyruvate + NADPH ⇌ NADP(+) + (S)-malate in the intracellular. (S)-Malate:NADP+ oxidoreductase(oxaloacetate-decarboxylating) (EC 1.1.1.38, 1.1.1.39, 1.1.1.40, 4.1.1.3), encoded by BPAA_233. KEGG R00216.
- H(+) + NADH(2-) + oxaloacetate ⇌ NAD(+) + (S)-malate in the intracellular. (S)-malate:NAD+ oxidoreductase (EC 1.1.1.299, 1.1.1.37, 1.1.1.38), encoded by BPAA_023. KEGG R00342.
- NAD(+) + (S)-malate ⇌ NADH(2-) + CO(2) + pyruvate in the intracellular. (S)-malate:NAD+ oxidoreductase (decarboxylating) (EC 1.1.1.38, 1.1.1.39, 1.1.1.40, 4.1.1.3), encoded by BPAA_233. KEGG R00214.
- CO(2) + ADP + phosphoenolpyruvate ⇌ ATP + oxaloacetate in the intracellular. ATP:oxaloacetate carboxy-lyase (transphosphorylating;phosphoenolpyruvate-forming) (EC 4.1.1.49), encoded by BPAA_556. KEGG R00341.
- oxaloacetate + L-glutamate ⇌ 2-oxoglutarate + L-aspartate(1-) in the intracellular. L-Aspartate:2-oxoglutarate aminotransferase (EC 2.6.1.1), encoded by BPAA_289. KEGG R00355.
- pyruvate + L-glutamate ⇌ 2-oxoglutarate + L-alanine zwitterion in the intracellular. L-Alanine:2-oxoglutarate aminotransferase (EC 2.6.1.2), encoded by BPAA_289. KEGG R00258.
- H(+) + oxaloacetate + phosphate ⇌ CO(2) + H2O + phosphoenolpyruvate in the intracellular. phosphate:oxaloacetate carboxy-lyase (adding phosphate;phosphoenolpyruvate-forming) (EC 4.1.1.31), encoded by BPAA_556. KEGG R00345.
- H(+) + oxaloacetate + NADPH ⇌ NADP(+) + (S)-malate in the intracellular. (S)-malate:NADP+ oxidoreductase (EC 1.1.1.299, 1.1.1.82), encoded by BPAA_023. KEGG R00343.
- H2O + D-fructofuranose 1,6-bisphosphate(4-) ⇌ beta-D-fructofuranose 6-phosphate(2-) + phosphate in the intracellular. D-Fructose-1,6-bisphosphate 1-phosphohydrolase (EC 3.1.3.11), encoded by BPAA_128. KEGG R00762, R04780.
- D-erythrose 4-phosphate(2-) + glycerone phosphate ⇌ sedoheptulose 1,7-bisphosphate(4-) in the intracellular. Sedoheptulose 1,7-bisphosphate D-glyceraldehyde-3-phosphate-lyase (EC 4.1.2.-, 4.1.2.13), encoded by BPAA_167. KEGG R01829.
- 3-phosphonato-D-glyceroyl phosphate(4-) + ADP ⇌ 3-phospho-D-glycerate + ATP in the intracellular. ATP:3-phospho-D-glycerate 1-phosphotransferase (EC 2.7.2.3), encoded by BPAA_350. KEGG R01512.

Subsystem: Carbon fixation in photosynthetic organisms